Drug metabolism - other enzymes in Chlamydomonas reinhardtii
Subsystem of creinhardtii_no_underscores (svooss/iSO1949_N_oceanica-GEM), a genome-scale metabolic model of Chlamydomonas reinhardtii. It holds 10 reactions and 13 genes.

- 6-Mercaptopurine + 5-Phospho-alpha-D-ribose 1-diphosphate → 6-Thioinosine-5'-monophosphate + Diphosphate in the cytosol. 6-mercaptopurine phosphoribosyltransferase (EC 2.4.2.8), encoded by Cre17.g708100.t1.2 or Cre04.g217934.t1.1 or Cre08.g358900.t1.2.
- 6-Thioinosine-5'-monophosphate + NAD+ + H2O → 6-Thioxanthine 5'-monophosphate + NADH + H+ in the cytosol. 6-thioinosine 5'-monophosphate:NAD oxidoreductase, encoded by Cre14.g614300.t1.2.
- 6-Thioxanthine 5'-monophosphate + ATP + L-Glutamine + H2O → 6-Thioguanosine monophosphate + AMP + Diphosphate + L-Glutamate + 2 H+ in the cytosol. 6-thioxanthine 5'-monophosphate:L-glutamine amido-ligase (EC 6.3.5.2), encoded by Cre02.g092900.t1.2.
- Thioguanine + 5-Phospho-alpha-D-ribose 1-diphosphate → 6-Thioguanosine monophosphate + Diphosphate in the cytosol. thioguanine phosphoribosyltransferase (EC 2.4.2.8), encoded by Cre17.g708100.t1.2 or Cre04.g217934.t1.1 or Cre08.g358900.t1.2.
- Oxidized flavoprotein (cytochrome P-450) + NADPH + H+ ⇌ Reduced flavoprotein (cytochrome P-450) + NADP+ in the cytosol. cytochrome P-450 reductase, cytosol (EC 1.6.2.4), encoded by Cre01.g039350.t1.2.
- Tegafur + Reduced flavoprotein (cytochrome P-450) + O2 + H+ → 5-Fluorouracil + Succinic aldehyde + Oxidized flavoprotein (cytochrome P-450) + H2O in the cytosol. tegafur monooxygenase, encoded by Cre07.g340850.t1.2 or Cre07.g354400.t1.1 or Cre07.g354450.t1.2.
- 5-Fluorouracil + NADPH → 5,6-Dihydro-5-fluorouracil + NADP+ in the cytosol. 5-fluorouracil:NADP oxidoreductase, encoded by Cre13.g578750.t1.2.
- 5,6-Dihydro-5-fluorouracil + H2O + H+ → alpha-Fluoro-beta-ureidopropionic acid in the cytosol. 5,6-dihydro-5-fluorouracil amidohydrolase (EC 3.5.2.2), encoded by Cre02.g097000.t1.2.
- alpha-Fluoro-beta-ureidopropionic acid + H2O + H+ → alpha-Fluoro-beta-alanine + CO2 + Ammonium in the cytosol. alpha-fluoro-beta-ureidopropionic acid amidohydrolase (EC 3.5.1.6), encoded by Cre01.g022650.t1.2.
- 5-Fluorouracil + 5-Phospho-alpha-D-ribose 1-diphosphate → 5-Fluorouridine monophosphate + Diphosphate + H+ in the cytosol. 5-fluorouracil phosphoribosyltransferase (EC 2.4.2.10), encoded by Cre01.g048950.t1.2.

Genes: Cre01.g039350.t1.2, Cre02.g097000.t1.2, Cre13.g578750.t1.2, Cre01.g048950.t1.2, Cre17.g708100.t1.2, Cre04.g217934.t1.1, Cre08.g358900.t1.2, Cre14.g614300.t1.2, Cre02.g092900.t1.2, Cre01.g022650.t1.2, Cre07.g340850.t1.2, Cre07.g354400.t1.1, Cre07.g354450.t1.2